Path2Models BMID000000141675: Fatty acid degradation
Organism: Streptomyces sp. SirexAA-E
29 reactions and 39 genes.
The model assigns no subsystems; reactions are grouped by the KEGG pathway of their KEGG reaction, so a group may be only a fragment of its pathway. Arrows are two-way because the pipeline did not curate directions.

- H2O + crotonoyl-CoA(4-) ⇌ (S)-3-hydroxybutanoyl-CoA(4-) in the intracellular. (S)-3-Hydroxybutanoyl-CoA hydro-lyase (EC 4.2.1.-, 4.2.1.116, 4.2.1.17, 4.2.1.55), encoded by SACTE_3822 or SACTE_5896 or SACTE_6447. KEGG R03026.
- H(+) + NADH(2-) + acetoacetyl-CoA(4-) ⇌ (S)-3-hydroxybutanoyl-CoA(4-) + NAD(+) in the intracellular. (S)-3-Hydroxybutanoyl-CoA:NAD+ oxidoreductase (EC 1.1.1.157, 1.1.1.211, 1.1.1.35), encoded by SACTE_5896 or SACTE_1003 or SACTE_4577 or SACTE_5353 or SACTE_5664. KEGG R01975.
- (R)-3-hydroxybutanoyl-CoA(4-) ⇌ (S)-3-hydroxybutanoyl-CoA(4-) in the intracellular. (S)-3-Hydroxybutanoyl-CoA 3-epimerase (EC 5.1.2.3), encoded by SACTE_5896. KEGG R03276.
- H(+) + NADH(2-) + 3-oxohexanoyl-CoA ⇌ (S)-3-hydroxyhexanoyl-CoA + NAD(+) in the intracellular. (S)-hydroxyhexanoyl-CoA:NAD+ oxidoreductase (EC 1.1.1.211, 1.1.1.35), encoded by SACTE_5896. KEGG R04748.
- H2O + trans-hex-2-enoyl-CoA ⇌ (S)-3-hydroxyhexanoyl-CoA in the intracellular. (S)-Hydroxyhexanoyl-CoA hydro-lyase (EC 4.2.1.-, 4.2.1.17, 4.2.1.74), encoded by SACTE_3822 or SACTE_5896 or SACTE_6447. KEGG R04749.
- H(+) + NADH(2-) + 3-oxooctanoyl-CoA ⇌ (S)-3-hydroxyoctanoyl-CoA + NAD(+) in the intracellular. (S)-hydroxyoctanoyl-CoA:NAD+ oxidoreductase (EC 1.1.1.211, 1.1.1.35), encoded by SACTE_5896. KEGG R04745.
- H2O + trans-oct-2-enoyl-CoA ⇌ (S)-3-hydroxyoctanoyl-CoA in the intracellular. (S)-Hydroxyoctanoyl-CoA hydro-lyase (EC 4.2.1.17, 4.2.1.74), encoded by SACTE_3822 or SACTE_5896 or SACTE_6447. KEGG R04746.
- H(+) + NADH(2-) + 3-oxodecanoyl-CoA ⇌ (S)-3-hydroxydecanoyl-CoA + NAD(+) in the intracellular. (S)-hydroxydecanoyl-CoA:NAD+ oxidoreductase (EC 1.1.1.211, 1.1.1.35), encoded by SACTE_5896. KEGG R04743.
- H2O + trans-dec-2-enoyl-CoA ⇌ (S)-3-hydroxydecanoyl-CoA in the intracellular. (S)-Hydroxydecanoyl-CoA hydro-lyase (EC 4.2.1.17, 4.2.1.74), encoded by SACTE_3822 or SACTE_5896 or SACTE_6447. KEGG R04744.
- H(+) + NADH(2-) + 3-oxolauroyl-CoA ⇌ (S)-3-hydroxylauroyl-CoA + NAD(+) in the intracellular. (S)-3-hydroxydodecanoyl-CoA:NAD+ oxidoreductase (EC 1.1.1.211, 1.1.1.35), encoded by SACTE_5896. KEGG R04741.
- H2O + trans-dodec-2-enoyl-CoA(4-) ⇌ (S)-3-hydroxylauroyl-CoA in the intracellular. (S)-3-Hydroxydodecanoyl-CoA hydro-lyase (EC 4.2.1.17, 4.2.1.74), encoded by SACTE_3822 or SACTE_5896 or SACTE_6447. KEGG R04170.
- H(+) + NADH(2-) + aldehyde ⇌ NAD(+) + a primary alcohol in the intracellular. primary_alcohol:NAD+ oxidoreductase (EC 1.1.1.1, 1.1.1.71), encoded by SACTE_6099. KEGG R00623, R07326.
- H(+) + NADH(2-) + 3-oxotetradecanoyl-CoA ⇌ (S)-3-hydroxytetradecanoyl-CoA + NAD(+) in the intracellular. (S)-3-Hydroxytetradecanoyl-CoA:NAD+ oxidoreductase (EC 1.1.1.211, 1.1.1.35), encoded by SACTE_5896. KEGG R04739.
- H2O + trans-tetradec-2-enoyl-CoA ⇌ (S)-3-hydroxytetradecanoyl-CoA in the intracellular. (S)-3-Hydroxytetradecanoyl-CoA hydro-lyase (EC 4.2.1.17, 4.2.1.74), encoded by SACTE_3822 or SACTE_5896 or SACTE_6447. KEGG R04740.
- H(+) + NADH(2-) + 3-oxopalmitoyl-CoA(4-) ⇌ NAD(+) + (S)-3-hydroxypalmitoyl-CoA in the intracellular. (S)-3-Hydroxyhexadecanoyl-CoA:NAD+ oxidoreductase (EC 1.1.1.211, 1.1.1.35), encoded by SACTE_5896. KEGG R04737.
- H2O + (E)-hexadec-2-enoyl-CoA ⇌ (S)-3-hydroxypalmitoyl-CoA in the intracellular. (S)-3-Hydroxyhexadecanoyl-CoA hydro-lyase (EC 4.2.1.17, 4.2.1.74), encoded by SACTE_3822 or SACTE_5896 or SACTE_6447. KEGG R04738.
- H2O + aldehyde + NAD(+) ⇌ 2 H(+) + NADH(2-) + fatty acid anion in the intracellular. Aldehyde:NAD+ oxidoreductase (EC 1.2.1.3, 1.2.1.5), encoded by MetaCyc_GHMW_276_MONOMER or MetaCyc_GHMW_875_MONOMER or MetaCyc_GHMW_1044_MONOMER or MetaCyc_GHMW_1161_MONOMER or MetaCyc_GHMW_1319_MONOMER or MetaCyc_GHMW_2764_MONOMER or MetaCyc_GHMW_2907_MONOMER or MetaCyc_GHMW_4120_MONOMER or MetaCyc_GHMW_4244_MONOMER or MetaCyc_GHMW_4245_MONOMER or MetaCyc_GHMW_4923_MONOMER or MetaCyc_GHMW_4929_MONOMER or MetaCyc_GHMW_4941_MONOMER or MetaCyc_GHMW_5900_MONOMER or MetaCyc_GHMW_6144_MONOMER or MetaCyc_GHMW_6151_MONOMER or MetaCyc_GHMW_6238_MONOMER or MetaCyc_GHMW_6318_MONOMER. KEGG R00538, R00631.
- trans,cis-Lauro-2,6-dienoyl-CoA ⇌ cis,cis-3,6-Dodecadienoyl-CoA in the intracellular. cis,cis-3,6-Dodecadienoyl-CoA delta3-cis-delta2-trans-isomerase (EC 5.3.3.8), encoded by SACTE_5896. KEGG R04756.
- CoA + 3-oxohexanoyl-CoA ⇌ acetyl-CoA(4-) + butanoyl-CoA in the intracellular. butanoyl-CoA:acetyl-CoA C-butanoyltransferase (EC 2.3.1.155, 2.3.1.16, 2.3.1.9), encoded by SACTE_2544 or SACTE_2706 or SACTE_4591 or SACTE_5357 or SACTE_5895. KEGG R01177.
- CoA + acetoacetyl-CoA(4-) ⇌ 2 acetyl-CoA(4-) in the intracellular. Acetyl-CoA:acetyl-CoA C-acetyltransferase (EC 2.3.1.16, 2.3.1.9), encoded by SACTE_2544 or SACTE_2706 or SACTE_4591 or SACTE_5357 or SACTE_5895. KEGG R00238.
- H(+) + crotonoyl-CoA(4-) + FADH2 ⇌ H(+) + butanoyl-CoA + FAD in the intracellular. Butanoyl-CoA:oxygen 2-oxidoreductase (EC 1.3.3.6, 1.3.8.1, 1.3.8.7, 1.3.99.-, 1.3.99.2, 1.3.99.3), encoded by SACTE_0582. KEGG R01175.
- H(+) + CO(2) + crotonoyl-CoA(4-) + FADH2 ⇌ 2 H(+) + glutaryl-CoA(5-) + FAD in the intracellular. Glutaryl-CoA:(acceptor) 2,3-oxidoreductase (decarboxylating) (EC 1.3.8.6, 1.3.99.7), encoded by SACTE_1179. KEGG R02487.
- diphosphate(3-) + AMP + palmitoyl-CoA ⇌ palmitate + CoA + ATP in the intracellular. Palmitate:CoA ligase (AMP-forming) (EC 6.2.1.12, 6.2.1.3), encoded by SACTE_1133 or SACTE_1562 or SACTE_1972 or SACTE_2705 or SACTE_5733 or SACTE_6150. KEGG R01280.
- H(+) + FADH2 + trans-hex-2-enoyl-CoA ⇌ H(+) + hexanoyl-CoA + FAD in the intracellular. Hexanoyl-CoA:(acceptor) 2,3-oxidoreductase (EC 1.3.3.6, 1.3.8.1, 1.3.8.7, 1.3.8.8, 1.3.99.-, 1.3.99.13, 1.3.99.2, 1.3.99.3), encoded by SACTE_0582. KEGG R04751.
- H(+) + octanoyl-CoA(4-) + FAD ⇌ H(+) + FADH2 + trans-oct-2-enoyl-CoA in the intracellular. Octanoyl-CoA:oxygen 2-oxidoreductase (EC 1.3.3.6, 1.3.8.7, 1.3.8.8, 1.3.99.-, 1.3.99.13, 1.3.99.3), encoded by SACTE_0582. KEGG R03777.
- H(+) + FADH2 + trans-dec-2-enoyl-CoA ⇌ H(+) + decanoyl-CoA + FAD in the intracellular. Decanoyl-CoA:(acceptor) 2,3-oxidoreductase (EC 1.3.3.6, 1.3.8.7, 1.3.8.8, 1.3.99.-, 1.3.99.13, 1.3.99.3), encoded by SACTE_0582. KEGG R04754.
- H(+) + lauroyl-CoA(4-) + FAD ⇌ H(+) + FADH2 + trans-dodec-2-enoyl-CoA(4-) in the intracellular. Lauroyl-CoA:(acceptor) 2,3-oxidoreductase (EC 1.3.3.6, 1.3.8.7, 1.3.8.8, 1.3.99.-, 1.3.99.13, 1.3.99.3), encoded by SACTE_0582. KEGG R03857.
- H(+) + myristoyl-CoA(4-) + FAD ⇌ H(+) + FADH2 + trans-tetradec-2-enoyl-CoA in the intracellular. Tetradecanoyl-CoA:(acceptor) 2,3-oxidoreductase (EC 1.3.3.6, 1.3.8.7, 1.3.8.8, 1.3.8.9, 1.3.99.-, 1.3.99.13, 1.3.99.3), encoded by SACTE_0582. KEGG R03990.
- H(+) + palmitoyl-CoA + FAD ⇌ H(+) + FADH2 + (E)-hexadec-2-enoyl-CoA in the intracellular. Palmitoyl-CoA:oxygen 2-oxidoreductase (EC 1.3.3.6, 1.3.8.7, 1.3.8.8, 1.3.8.9, 1.3.99.-, 1.3.99.13, 1.3.99.3), encoded by SACTE_0582. KEGG R01279.

Genes: SACTE_5896, SACTE_1003, SACTE_4577, SACTE_5353, SACTE_5664, SACTE_3822, SACTE_6447, SACTE_2544, SACTE_2706, SACTE_4591, SACTE_5357, SACTE_5895, SACTE_6099, SACTE_1179, SACTE_1133, SACTE_1562, SACTE_1972, SACTE_2705, SACTE_5733, SACTE_6150, SACTE_0582, MetaCyc_GHMW_276_MONOMER, MetaCyc_GHMW_875_MONOMER, MetaCyc_GHMW_1044_MONOMER, MetaCyc_GHMW_1161_MONOMER, MetaCyc_GHMW_1319_MONOMER, MetaCyc_GHMW_2764_MONOMER, MetaCyc_GHMW_2907_MONOMER, MetaCyc_GHMW_4120_MONOMER, MetaCyc_GHMW_4244_MONOMER, MetaCyc_GHMW_4245_MONOMER, MetaCyc_GHMW_4923_MONOMER, MetaCyc_GHMW_4929_MONOMER, MetaCyc_GHMW_4941_MONOMER, MetaCyc_GHMW_5900_MONOMER, MetaCyc_GHMW_6144_MONOMER, MetaCyc_GHMW_6151_MONOMER, MetaCyc_GHMW_6238_MONOMER, MetaCyc_GHMW_6318_MONOMER